De Novo Triacylglycerol Biosynthesis TG(18:1(9Z)/14:0/20:4(5Z,8Z,11Z,14Z)) (PW152644)

Organism: Bos taurus
Category: Metabolic
Propagated by homology from PW016938

Reactions among these elements
1. Dihydroxyacetone phosphate + NADH => Glycerol 3-phosphate + NAD; catalysed by Glycerol-3-phosphate dehydrogenase [NAD(+)], cytoplasmic (GPD1)
2. Oleoyl-CoA + Glycerol 3-phosphate => Coenzyme A + LysoPA(18:1(9Z)/0:0); catalysed by Glycerol-3-phosphate acyltransferase (GNPAT), glycerol-3-phosphate acyltransferase
3. LysoPA(18:1(9Z)/0:0) + Tetradecanoyl-CoA  => Coenzyme A + PA(18:1(9Z)/14:0); catalysed by 1-Acyl-sn-glycerol-3-phosphate acyltransferase
4. PA(18:1(9Z)/14:0) + Water => DG(18:1(9Z)/14:0/0:0) + Phosphate; catalysed by Phosphatidate phosphatase
5. DG(18:1(9Z)/14:0/0:0) + Arachidonyl-CoA => TG(18:1(9Z)/14:0/20:4(5Z,8Z,11Z,14Z))[iso6] + Coenzyme A; catalysed by Diacylglycerol O-acyltransferase

Proteins
Glycerol-3-phosphate dehydrogenase [NAD(+)], cytoplasmic (GPD1, Q5EA88)

Metabolites
Arachidonyl-CoA; Coenzyme A; DG(18:1(9Z)/14:0/0:0); Dihydroxyacetone phosphate; Glycerol 3-phosphate; Hydrogen Ion; LysoPA(18:1(9Z)/0:0); NAD; NADH; Oleoyl-CoA; PA(18:1(9Z)/14:0); Phosphate; Tetradecanoyl-CoA ; TG(18:1(9Z)/14:0/20:4(5Z,8Z,11Z,14Z))[iso6]; Water

Summary
A triglyceride (TG, triacylglycerol, TAG, or triacylglyceride) is an ester derived from glycerol and three fatty acids. Triglycerides are the main constituents of body fat in humans and other animals, as well as vegetable fat. They are also present in the blood to enable the bidirectional transference of adipose fat and blood glucose from the liver, and are a major component of human skin oils. (Wikipedia) De novo biosynthesis of triglycerides is also known as the phosphatidic acid pathway, and it is mainly associated with the liver and adipose tissue. All membrane-localized enzymes are coloured dark green in the image. First, dihydroxyacetone phosphate (or glycerone phosphate) from glycolysis is used by the cytosolic enzyme glycerol-3-phosphate dehydrogenase [NAD(+)] to synthesize sn-glycerol 3-phosphate. Second, the mitochondrial outer membrane enzyme glycerol-3-phosphate acyltransferase esterifies an acyl-group to the sn-1 position of sn-glycerol 3-phosphate to form 1-acyl-sn-glycerol 3-phosphate (lysophosphatidic acid or LPA). The next three steps are localized to the endoplasmic reticulum membrane. The enzyme 1-acyl-sn-glycerol-3-phosphate acyltransferase converts LPA into phosphatidic acid (1,2-diacyl-sn-glycerol 3-phosphate) by esterifying an acyl-group to the sn-2 position of the glycerol backbone. Next, magnesium-dependent phosphatidate phosphatase catalyzes the conversion of phosphatidic acid into diacylglycerol. Last, the enzyme diacylglycerol O-acyltransferase synthesizes triacylglycerol from diacylglycerol and a fatty acyl-CoA.